A KEGG organism pathway
Organism: Halomonas sp. H10-59 (Prokaryotes > Bacteria > other Gammaproteobacteria > Oceanospirillales)
The steps and any description are KEGG's general ones. This genome's genes are matched to them by orthology.
Only part of this genome's gene assignments is listed here.

[Reactions]
3-Oxo-OPC8-CoA => OPC6-CoA. OPC6-CoA + Acetyl-CoA <=> CoA + 3-Oxo-OPC8-CoA (R07891, EC 2.3.1.16). Catalysed by acetyl-CoA acyltransferase: fadA (NFG57_14310).
3-Oxo-OPC6-CoA => OPC4-CoA. OPC4-CoA + Acetyl-CoA <=> CoA + 3-Oxo-OPC6-CoA (R07895, EC 2.3.1.16). Catalysed by acetyl-CoA acyltransferase: fadA.
3-Oxo-OPC4-CoA => (+)-7-Isojasmonic acid CoA. (+)-7-Isojasmonic acid CoA + Acetyl-CoA <=> CoA + 3-Oxo-OPC4-CoA (R07899, EC 2.3.1.16). Catalysed by acetyl-CoA acyltransferase: fadA.

Name of this pathway: alpha-Linolenic acid metabolism - Halomonas sp. H10-59
KEGG pathway hahq00592
Class: Metabolism > Lipid metabolism
